blankName (saracardoso/Metabolic_Models): genome-scale metabolic model of Homo sapiens
File 35_scrEXT018_Proliferative CD8 Tcells.xml.gz in the GitHub repository saracardoso/Metabolic_Models.

The model has 11894 reactions, 7131 metabolites and 3052 genes. Metabolites by compartment: cytosol 2708, extracellular 1599, mitochondria 817, endoplasmic reticulum 783, peroxisome 422, lysosome 395, Golgi apparatus 286, nucleus 120, inner mitochondria 1.

Subsystems (reactions, genes):
- Transport reactions: 4034, 586
- Exchange/demand reactions: 1497, 0
- Drug metabolism: 572, 55
- Fatty acid oxidation: 455, 65
- Peptide metabolism: 242, 0
- Bile acid biosynthesis: 230, 97
- Formation and hydrolysis of cholesterol esters: 173, 4
- Leukotriene metabolism: 169, 205
- Carnitine shuttle (endoplasmic reticular): 131, 7
- Xenobiotics metabolism: 122, 98
- Sphingolipid metabolism: 120, 134
- Nucleotide metabolism: 118, 159
- Arachidonic acid metabolism: 118, 107
- Carnitine shuttle (mitochondrial): 112, 8
- Phenylalanine, tyrosine and tryptophan biosynthesis: 106, 109
- Purine metabolism: 104, 138
- Glycerophospholipid metabolism: 94, 109
- Inositol phosphate metabolism: 87, 108
- N-glycan metabolism: 84, 69
- Keratan sulfate degradation: 76, 13
- Omega-3 fatty acid metabolism: 75, 53
- Glycerolipid metabolism: 74, 66
- Pyrimidine metabolism: 73, 75
- Steroid metabolism: 73, 92
- Fatty acid activation (cytosolic): 67, 17
- Arginine and proline metabolism: 65, 53
- Glycine, serine and threonine metabolism: 63, 50
- Retinol metabolism: 63, 99
- Fatty acid biosynthesis: 62, 22
- Acyl-CoA hydrolysis: 62, 8
- Estrogen metabolism: 62, 71
- Folate metabolism: 62, 18
- Prostaglandin biosynthesis: 61, 39
- Beta oxidation of even-chain fatty acids (mitochondrial): 59, 13
- Keratan sulfate biosynthesis: 59, 22
- Cholesterol metabolism: 57, 31
- Carnitine shuttle (cytosolic): 56, 3
- Fatty acid activation (endoplasmic reticular): 55, 11
- Tyrosine metabolism: 53, 40
- Miscellaneous: 53, 68
- Valine, leucine, and isoleucine metabolism: 52, 48
- Beta oxidation of even-chain fatty acids (peroxisomal): 50, 9
- Blood group biosynthesis: 49, 16
- Tricarboxylic acid cycle and glyoxylate/dicarboxylate metabolism: 47, 53
- Chondroitin / heparan sulfate biosynthesis: 45, 44
- Vitamin E metabolism: 45, 55
- Chondroitin sulfate degradation: 44, 17
- Glycolysis / Gluconeogenesis: 40, 81
- Cysteine and methionine metabolism: 40, 39
- Glycosphingolipid biosynthesis-lacto and neolacto series: 40, 25
- Omega-6 fatty acid metabolism: 39, 38
- Starch and sucrose metabolism: 38, 31
- Beta oxidation of unsaturated fatty acids (n-9) (peroxisomal): 38, 9
- Beta oxidation of odd-chain fatty acids (mitochondrial): 38, 12
- Alanine, aspartate and glutamate metabolism: 37, 37
- Lysine metabolism: 37, 46
- Protein degradation: 35, 21
- Pyruvate metabolism: 33, 47
- Bile acid recycling: 33, 16
- Amino sugar and nucleotide sugar metabolism: 32, 31
- Fatty acid biosynthesis (unsaturated): 32, 15
- Glycosphingolipid biosynthesis-ganglio series: 32, 24
- Nicotinate and nicotinamide metabolism: 32, 48
- Fatty acid biosynthesis (even-chain): 30, 6
- Eicosanoid metabolism: 30, 32
- Heparan sulfate degradation: 30, 13
- Pentose phosphate pathway: 29, 29
- Fatty acid biosynthesis (odd-chain): 29, 1
- Linoleate metabolism: 29, 61
- Androgen metabolism: 29, 23
- Glycosylphosphatidylinositol (GPI)-anchor biosynthesis: 29, 25
- Vitamin D metabolism: 28, 10
- Cholesterol biosynthesis 1 (Bloch pathway): 27, 21
- Biopterin metabolism: 27, 12
- Pool reactions: 25, 19
- Protein assembly: 24, 13
- Beta oxidation of poly-unsaturated fatty acids (mitochondrial): 22, 11
- Galactose metabolism: 21, 29
- Propanoate metabolism: 21, 45
- Acylglycerides metabolism: 21, 39
- Beta oxidation of phytanic acid (peroxisomal): 21, 24
- Beta oxidation of unsaturated fatty acids (n-9) (mitochondrial): 21, 14
- Glycosphingolipid metabolism: 21, 78
- Isolated: 21, 474
- Aminoacyl-tRNA biosynthesis: 20, 20
- Fatty acid elongation (even-chain): 20, 15
- O-glycan metabolism: 19, 33
- Beta oxidation of di-unsaturated fatty acids (n-6) (peroxisomal): 19, 11
- Beta oxidation of di-unsaturated fatty acids (n-6) (mitochondrial): 19, 16
- Pantothenate and CoA biosynthesis: 19, 15
- Porphyrin metabolism: 18, 18
- Fructose and mannose metabolism: 17, 27
- Glutathione metabolism: 17, 33
- Beta oxidation of unsaturated fatty acids (n-7) (mitochondrial): 17, 14
- Cholesterol biosynthesis 3 (Kandustch-Russell pathway): 16, 9
- Pentose and glucuronate interconversions: 15, 13
- Histidine metabolism: 15, 45
- Tryptophan metabolism: 14, 19
- Biotin metabolism: 14, 4
- Beta-alanine metabolism: 13, 19
- Beta oxidation of branched-chain fatty acids (mitochondrial): 13, 10
- Serotonin and melatonin biosynthesis: 13, 29
- Metabolism of other amino acids: 12, 9
- Fatty acid elongation (odd-chain): 12, 15
- Fatty acid desaturation (even-chain): 12, 6
- Dietary fiber binding: 12, 0
- Glucocorticoid biosynthesis: 11, 8
- Ascorbate and aldarate metabolism: 11, 8
- Vitamin B6 metabolism: 11, 8
- Oxidative phosphorylation: 10, 100
- ROS detoxification: 10, 4
- Terpenoid backbone biosynthesis: 10, 8
- Glycosphingolipid biosynthesis-globo series: 10, 13
- Ubiquinone synthesis: 10, 3
- Artificial reactions: 9, 0
- Protein modification: 8, 205
- Sulfur metabolism: 8, 7
- C5-branched dibasic acid metabolism: 8, 3
- Carnitine shuttle (peroxisomal): 8, 7
- Beta oxidation of unsaturated fatty acids (n-7) (peroxisomal): 8, 9
- Ether lipid metabolism: 8, 40
- Phosphatidylinositol phosphate metabolism: 8, 9
- Butanoate metabolism: 7, 18
- Riboflavin metabolism: 6, 13
- Thiamine metabolism: 6, 3
- Vitamin A metabolism: 6, 7
- Phenylalanine metabolism: 6, 3
- Cholesterol biosynthesis 2: 4, 3
- Heme synthesis: 4, 2
- Vitamin B12 metabolism: 3, 2
- Heme degradation: 3, 3
- CoA synthesis: 3, 1
- Fatty acid desaturation (odd-chain): 2, 2
- Urea cycle: 2, 1
- Hippurate metabolism: 2, 0
- Lipoic acid metabolism: 1, 1
- Beta oxidation of odd-chain fatty acids (peroxisomal): 1, 0
- Vitamin C metabolism: 1, 0
- Vitamin B2 metabolism: 1, 1
- CoA catabolism: 1, 0

Biomass reaction Protein pool for biomass reaction: 0.0721 glycyl-tRNA(gly) + 0.0801 L-alanyl-tRNA(ala) + 0.0512 L-arginyl-tRNA(arg) + 0.0375 L-asparaginyl-tRNA(asn) + 0.0556 L-aspartyl-tRNA(asp) + 0.0183 L-cysteinyl-tRNA(cys) + 0.0428 L-glutaminyl-tRNA(gln) + 0.0783 L-glutamyl-tRNA(glu) + 0.0228 L-histidyl-tRNA(his) + 0.0442 L-isoleucyl-tRNA(ile) + 0.0911 L-leucyl-tRNA(leu) + 0.0719 L-lysyl-tRNA(lys) + 0.0222 L-methionyl-tRNA(met) + 0.0368 L-phenylalanyl-tRNA(phe) + 0.051 L-prolyl-tRNA(pro) + 0.0661 L-seryl-tRNA(ser) + 0.0535 L-threonyl-tRNA(thr) + 0.0098 L-tryptophanyl-tRNA(trp) + 0.0281 L-tyrosyl-tRNA(tyr) + 0.0667 L-valyl-tRNA(val) => 0.0801 tRNA(ala) + 0.0512 tRNA(arg) + 0.0375 tRNA(asn) + 0.0556 tRNA(asp) + 0.0183 tRNA(cys) + 0.0428 tRNA(gln) + 0.0783 tRNA(glu) + 0.0721 tRNA(gly) + 0.0228 tRNA(his) + 0.0442 tRNA(ile) + 0.0911 tRNA(leu) + 0.0719 tRNA(lys) + 0.0222 tRNA(met) + 0.0368 tRNA(phe) + 0.051 tRNA(pro) + 0.0661 tRNA(ser) + 0.0535 tRNA(thr) + 0.0098 tRNA(trp) + 0.0281 tRNA(tyr) + 0.0667 tRNA(val) + protein pool biomass

Biomass reaction Lipid pool for biomass reaction: 0.1155 cholesterol + 0.0115 cholesterol-ester pool + 0.0205 CL pool + 0.5029 PC-LD pool + 0.1905 PE-LD pool + 0.0692 PI pool + 0.019 PS-LD pool + 0.0613 SM pool + 0.0096 PG-CL pool => lipid pool biomass